One subsystem of Path2Models BMID000000141954, a genome-scale metabolic model of Salmonella typhimurium (strain 4/74): 4 reactions and 10 genes.
The model assigns no subsystems; reactions are grouped by the KEGG pathway of their KEGG reaction, so a group may be only a fragment of its pathway. Arrows are two-way because the pipeline did not curate directions.

- H(+) + dTDP-4-dehydro-6-deoxy-L-mannose(2-) + NADPH <-> NADP(+) + dTDP-6-deoxy-beta-L-mannose in the intracellular. dTDP-6-deoxy-L-talose:NADP+ 4-oxidoreductase (EC 1.1.1.133, 1.1.1.134), encoded by STM474_2181 or MetaCyc_GH9O_932_MONOMER.
- dTDP-4-dehydro-6-deoxy-L-mannose(2-) <-> dTDP-4-dehydro-6-deoxy-alpha-D-glucose in the intracellular. dTDP-4-dehydro-6-deoxy-D-glucose 3,5-epimerase (EC 5.1.3.13), encoded by STM474_2179 or MetaCyc_GH9O_934_MONOMER.
- H2O + dTDP-4-dehydro-6-deoxy-alpha-D-glucose <-> dTDP-alpha-D-glucose in the intracellular. dTDPglucose 4,6-hydro-lyase (EC 4.2.1.46), encoded by STM474_2182 or STM474_4100 or MetaCyc_GH9O_931_MONOMER or MetaCyc_GH9O_4857_MONOMER.
- H(+) + diphosphate(3-) + dTDP-alpha-D-glucose <-> H(+) + dTTP(3-) + alpha-D-glucose 1-phosphate(2-) in the intracellular. dTTP:alpha-D-glucose-1-phosphate thymidylyltransferase (EC 2.7.7.24, 2.7.7.33), encoded by STM474_2180 or MetaCyc_GH9O_4858_MONOMER.

Subsystem: Polyketide sugar unit biosynthesis